GCF_000008545.1_ASM854v1 (knightmare0227/DuoMet): Pyrimidine metabolism
Organism: an organism or community that the file does not name
5 reactions and 3 genes.
The model file names no subsystems; reactions are grouped by the subsystem or pathway that their identifiers have in BiGG, VMH, KEGG or MetaCyc, so a group may be only a fragment of its pathway.

- N-Carbamoyl-beta-alanine + H2O + 2 H+ -> Beta-Alanine + CO2 + Ammonium in the cytosol. Beta-ureidopropionase (EC 3.5.1.6), no gene assigned. Rhea 11184, 11185; KEGG R00905; MetaNetX MNXR96347.
- DCMP + H2O + H+ -> DUMP + Ammonium in the cytosol. DCMP deaminase (EC 3.5.4.12), encoded by NP_228214.1. Rhea 22924, 22925; KEGG R01663; MetaNetX MNXR97185.
- DUMP + H+ + 5,10-Methylenetetrahydrofolate + Nicotinamide adenine dinucleotide phosphate - reduced -> DTMP + Nicotinamide adenine dinucleotide phosphate + 5,6,7,8-Tetrahydrofolate in the cytosol. Thymidylate synthase (FAD dependent) (EC 2.1.1.148), encoded by NP_228259.1. Rhea 29043, 29044; KEGG R06613; MetaNetX MNXR104890.
- CTP + H2O + H+ -> Ammonium + UTP in the cytosol. DCTP deaminase (EC 3.5.4.13), no gene assigned. Rhea 30335, 30336; KEGG R00568; MetaNetX MNXR97202.
- Cytosine + Alpha-D-Ribose 1-phosphate <-> Cytidine + Phosphate in the cytosol. Pyrimidine-nucleoside phosphorylase (cytosine) (EC 2.4.2.2), encoded by NP_229453.1. KEGG R02296; MetaNetX MNXR103376.